AGORA 1.03 Varibaculum cambriense DSM 15806: Ubiquinone and other terpenoid-quinone biosynthesis
Organism: Varibaculum cambriense DSM 15806
19 reactions and 8 genes.

1. Hydroxybenzoate octaprenyltransferase, EC 2.5.1.39
   4-hydroxybenzoate + all-trans-Octaprenyl diphosphate → 3-Octaprenyl-4-hydroxybenzoate + Diphosphate  (cytosol)
   Genes: unknown gene

2. Octaprenyl-hydroxybenzoate decarboxylase, EC 4.1.1.98
   3-Octaprenyl-4-hydroxybenzoate + H+ → 2-Octaprenylphenol + CO2  (cytosol)
   Genes: unknown gene

3. 2-Octaprenylphenol hydroxylase (anaerobic)
   2-Octaprenylphenol + 2 ATP + 3 H2O + NAD+ → 2-Octaprenyl-6-hydroxyphenol + 2 ADP + 3 H+ + NADH + 2 phosphate  (cytosol)

4. 2-octaprenyl-6-hydroxyphenol methylase, EC 2.1.1.222
   2-Octaprenyl-6-hydroxyphenol + S-Adenosyl-L-methionine → 2-Octaprenyl-6-methoxyphenol + S-Adenosyl-L-homocysteine + H+  (cytosol)
   Genes: unknown gene

5. 2-octaprenyl-6-methoxyphenol hydroxylase (anaerobic)
   2-Octaprenyl-6-methoxyphenol + 2 ATP + 3 H2O + NAD+ → 2-Octaprenyl-6-methoxy-1,4-benzoquinol + 2 ADP + 3 H+ + NADH + 2 phosphate  (cytosol)

6. 2-Octaprenyl-6-methoxy-benzoquinol methylase, EC 2.1.1.201
   2-Octaprenyl-6-methoxy-1,4-benzoquinol + S-Adenosyl-L-methionine → 2-Octaprenyl-3-methyl-6-methoxy- 1,4-benzoquinol + S-Adenosyl-L-homocysteine + H+  (cytosol)

7. 2-Octaprenyl-3-methyl-6-methoxy-1,4-benzoquinol hydroxylase (anaerobic)
   2-Octaprenyl-3-methyl-6-methoxy- 1,4-benzoquinol + 2 ATP + 3 H2O + NAD+ → 2-Octaprenyl-3-methyl-5-hydroxy-6-methoxy-1,4-benzoquinol + 2 ADP + 3 H+ + NADH + 2 phosphate  (cytosol)

8. 3-Dimethylubiquinonol 3-methyltransferase, EC 2.1.1.64
   2-Octaprenyl-3-methyl-5-hydroxy-6-methoxy-1,4-benzoquinol + S-Adenosyl-L-methionine → S-Adenosyl-L-homocysteine + H+ + Ubiquinol-8  (cytosol)

9. S-adenosylmethione:2-demthylmenaquinone methyltransferase (menaquinone 7), reversed
   S-Adenosyl-L-homocysteine + H+ + Menaquinone 7 → 2-Demethylmenaquinone 7 + S-Adenosyl-L-methionine  (cytosol)
   Genes: unknown gene

10. 1,4-dihydroxy-2-naphthoate polyprenyltransferase
   2-Demethylmenaquinone 7 + CO2 + NADH + Diphosphate → 1,4-Dihydroxy-2-naphthoate + all-trans-Heptaprenyl diphosphate + NAD+  (cytosol)
   Genes: unknown gene

11. 1,4-dihydroxy-2-naphthoate octaprenyltransferase (EC 2.5.1.74)
   1,4-Dihydroxy-2-naphthoate + Phytyl diphosphate ⇌ CO2 + Demethylphylloquinone + H+ + Diphosphate  (cytosol)
   Genes: g.207318.CDS.263

12. 2-heptaprenyl-1,4-naphthoquinone methyltransferase (EC 2.1.1.163)
   S-Adenosyl-L-methionine + Demethylphylloquinone ⇌ S-Adenosyl-L-homocysteine + H+ + phylloquinone  (cytosol)
   Genes: g.207318.CDS.539

13. S-adenosylmethione:2-demthylmenaquinone methyltransferase (menaquinone 8)
   2-Demethylmenaquinone 8 + S-Adenosyl-L-methionine ⇌ S-Adenosyl-L-homocysteine + H+ + Menaquinone 8  (cytosol)
   Genes: unknown gene

14. 1,4-dihydroxy-2-naphthoate octaprenyltransferase, EC 2.5.1.74
   1,4-Dihydroxy-2-naphthoate + H+ + all-trans-Octaprenyl diphosphate → 2-Demethylmenaquinol 8 + CO2 + Diphosphate  (cytosol)
   Genes: g.207318.CDS.263

15. isochorismate synthase, EC 5.4.4.2
   chorismate ⇌ Isochorismate  (cytosol)
   Genes: g.207318.CDS.211

16. 2-succinyl-5-enolpyruvyl-6-hydroxy-3-cyclohexene-1-carboxylic-acid synthase
   2-Oxoglutarate + H+ + Isochorismate → 2-Succinyl-5-enolpyruvyl-6-hydroxy-3-cyclohexene-1-carboxylate + CO2  (cytosol)
   Genes: g.207318.CDS.463

17. O-succinylbenzoate-CoA synthase, EC 4.2.1.113
   2-Succinyl-6-hydroxy-2,4-cyclohexadiene-1-carboxylate → H2O + o-Succinylbenzoate  (cytosol)
   Genes: g.207318.CDS.672

18. o-succinylbenzoate-CoA ligase, EC 6.2.1.26
   ATP + CoA + o-Succinylbenzoate → AMP + Diphosphate + O-Succinylbenzoyl-CoA  (cytosol)
   Genes: g.207318.CDS.943 or g.207318.CDS.371

19. naphthoate synthase, EC 4.1.3.36
   O-Succinylbenzoyl-CoA → CoA + 1,4-Dihydroxy-2-naphthoate  (cytosol)
   Genes: g.207318.CDS.386